One subsystem of B. uniformis ATCC 8492 (complicatedZ/CGP), a genome-scale metabolic model of an organism or community that the file does not name: 12 reactions and 14 genes.
The model file names no subsystems; reactions are grouped by the subsystem or pathway that their identifiers have in BiGG, VMH, KEGG or MetaCyc, so a group may be only a fragment of its pathway.

- D-fructose-1-phosphate <-> Glycerone-phosphate + D-Glyceraldehyde in the cytosol. D-Fructose 1-phosphate D-glyceraldehyde-3-phosphate-lyase (EC 4.1.2.13), encoded by FBBAKNMD_02455.
- L-Rhamnulose 1-phosphate <-> Glycerone-phosphate + L-Lactaldehyde in the cytosol. L-Rhamnulose-1-phosphate lactaldehyde-lyase (EC 4.1.2.19), encoded by FBBAKNMD_03295.
- NADP + GDP-L-fucose <-> NADPH + H+ + GDP-4-dehydro-D-rhamnose in the cytosol. GDP-L-fucose:NADP+ 4-oxidoreductase (3,5-epimerizing) (EC 1.1.1.271), encoded by FBBAKNMD_01864 or FBBAKNMD_01728 or FBBAKNMD_01773.
- L-Fucose <-> L-Fuculose in the cytosol. L-fucose aldose-ketose-isomerase (EC 5.3.1.25, 5.3.1.3), encoded by FBBAKNMD_03471.
- L-Rhamnose <-> L-Rhamnulose in the cytosol. L-Rhamnose ketol-isomerase (EC 5.3.1.14), encoded by FBBAKNMD_03297.
- ATP + L-Rhamnulose -> ADP + H+ + L-Rhamnulose 1-phosphate in the cytosol. ATP:L-rhamnulose 1-phosphotransferase (EC 2.7.1.5), encoded by FBBAKNMD_03298.
- beta-L-Rhamnose <-> L-Rhamnulose in the cytosol. L-Rhamnose ketol-isomerase (EC 5.3.1.14), encoded by FBBAKNMD_03297.
- alpha-L-Rhamnose <-> L-Rhamnulose in the cytosol. L-Rhamnose ketol-isomerase (EC 5.3.1.14), encoded by FBBAKNMD_03297.
- D-mannose-6-phosphate <-> D-Mannose1-phosphate in the cytosol. D-Mannose 6-phosphate 1,6-phosphomutase (EC 5.4.2.8), encoded by FBBAKNMD_01054.
- GTP + D-Mannose1-phosphate -> PPi + GDP-mannose in the cytosol. GTP:alpha-D-mannose-1-phosphate guanylyltransferase (EC 2.7.7.13), encoded by FBBAKNMD_03566.
- GDP-mannose -> H2O + GDP-4-dehydro-D-rhamnose in the cytosol. GDP-mannose 4,6-hydro-lyase (GDP-4-dehydro-6-deoxy-D-mannose-forming) (EC 4.2.1.47), encoded by FBBAKNMD_01863 or FBBAKNMD_01726 or FBBAKNMD_01774 or FBBAKNMD_01865.
- GDP + D-Mannose1-phosphate -> Phosphate + GDP-mannose in the cytosol. GDP:D-mannose-1-phosphate guanylyltransferase (EC 2.7.7.22), encoded by FBBAKNMD_03566.

Subsystem: Fructose and mannose metabolism